# Exopolysaccharide biosynthesis - Campylobacter fetus subsp. venerealis cfvi03/293
KEGG pathway cfv00543
Organism: Campylobacter fetus subsp. venerealis cfvi03/293 (Prokaryotes > Bacteria > Campylobacterota > Campylobacter)
Projected from a reference pathway through KEGG orthologs, so not all of it need apply to this organism.
Class: Metabolism > Glycan biosynthesis and metabolism

Extracellular polysaccharides or exopolysaccharides (EPS) are diverse macromolecules synthesized by microorganisms and secreted into the surrounding environment. Major parts of biofilms for bacterial communities are formed by exopolysaccharides, such as colonic acid, alginate, Psl polysaccharide, poly-N-acetyl-glucosamine and vibrio polysaccharide. Other examples of EPSs include amylovoran and stewartan in plant-pathogenic bacteria, as well as industrially used xanthan.

## Genes
cysE (CFVI03293_0856): serine O-acetyltransferase [K00640; EC 2.3.1.30]
